Tryptophan metabolism in Salmonella enterica subsp enterica serovar Agona str 42 E 09
Subsystem of AGORA2 Salmonella enterica subsp enterica serovar Agona str 42 E 09, a genome-scale metabolic model of Salmonella enterica subsp enterica serovar Agona str 42 E 09, version 2.01. It holds 13 reactions and 24 genes.

1. Acetyl Coenzyme A C-Acetyltransferase, EC 2.3.1.9
   2 Acetyl-CoA <-> Acetoacetyl-CoA + Coenzyme A  (cytosol)
   Genes: (WP_001248128.1 or WP_000438781.1 or SA42_RS25420 or SA42_RS17385) or (SA42_RS25420 or WP_000665980.1 or SA42_RS07725 or SA42_RS17385)
   Rhea 21039; KEGG R00238; MetaNetX MNXR95194

2. anthranilate synthase, EC 4.1.3.27
   chorismate + L-glutamine -> anthranilate + L-glutamate + proton + Pyruvate  (cytosol)
   Genes: 1265648.3.2324_2_5.peg or 1265648.3.2325_1.peg
   MetaNetX MNXR32743

3. anthranilate phosphoribosyltransferase, EC 2.4.2.18
   anthranilate + 5-Phospho-alpha-D-ribose 1-diphosphate -> Diphosphate + N-(5-Phospho-D-ribosyl)anthranilate  (cytosol)
   Genes: 1265648.3.2324_2_5.peg
   MetaNetX MNXR68365

4. phosphoribosylanthranilate isomerase, EC 5.3.1.24
   N-(5-Phospho-D-ribosyl)anthranilate <-> 1-(2-Carboxyphenylamino)-1-deoxy-D-ribulose 5-phosphate  (cytosol)
   Genes: 1265648.3.2323_9_6.peg
   MetaNetX MNXR4422

5. indole-3-glycerol-phosphate synthase, EC 4.1.1.48
   1-(2-Carboxyphenylamino)-1-deoxy-D-ribulose 5-phosphate + proton -> C-(3-Indolyl)-glycerol 3-phosphate + Carbon dioxide + Water  (cytosol)
   Genes: 1265648.3.2323_9_6.peg
   MetaNetX MNXR3091

6. tryptophan synthase (indoleglycerol phosphate), EC 4.2.1.20
   C-(3-Indolyl)-glycerol 3-phosphate + L-serine -> Glyceraldehyde 3-phosphate + Water + L-tryptophan  (cytosol)
   Genes: 1265648.3.2321_10.peg or 1265648.3.2322_11.peg
   MetaNetX MNXR7565

7. (1S,2R)-1-C-(indol-3-yl)glycerol 3-phosphate, EC 4.2.1.20
   C-(3-Indolyl)-glycerol 3-phosphate <-> Glyceraldehyde 3-phosphate + Indole  (cytosol)
   Genes: (SA42_RS17860 and SA42_RS17865) or SA42_RS28835
   MetaNetX MNXR9546

8. tryptophan synthase (indole), EC 4.2.1.122, 4.2.1.20
   Indole + L-serine -> Water + L-tryptophan  (cytosol)
   Genes: (SA42_RS17865 and SA42_RS17860) or SA42_RS28835

9. anthranilate synthase 2, EC 4.1.3.27
   chorismate + Ammonium -> anthranilate + Water + proton + Pyruvate  (cytosol)
   Genes: (SA42_RS17880 and SA42_RS17875) or SA42_RS28855
   MetaNetX MNXR81688

10. 5-(2-Formylethyl)-4,6-dihydroxypicolinate: NADP+ Oxidoreductase
   5-(beta-Formylethyl)-4,6-dihydroxypicolinate + Water + Nicotinamide adenine dinucleotide phosphate <-> 5-(beta-Carboxyethyl)-4,6-dihydroxypicolinate + 2 proton + Nicotinamide adenine dinucleotide phosphate - reduced  (cytosol)
   Genes: WP_001289141.1 or WP_000799940.1 or SA42_RS09305

11. 5-(2-Formylethyl)-4,6-dihydroxypicolinate: NAD+ Oxidoreductase
   5-(beta-Formylethyl)-4,6-dihydroxypicolinate + Water + Nicotinamide adenine dinucleotide <-> 5-(beta-Carboxyethyl)-4,6-dihydroxypicolinate + 2 proton + Nicotinamide adenine dinucleotide - reduced  (cytosol)
   Genes: WP_001289141.1 or WP_000799940.1 or SA42_RS09305

12. Catalase, EC 1.11.1.6
   2 3-hydroxyanthranilate + 4 O2 -> Cinnavalininate + 2 Hydrogen peroxide + 4 proton + 2 superoxide  (cytosol)
   Genes: SA42_RS19150 or WP_031605628.1 or SA42_RS14510
   KEGG R02670

13. Picolinic Acid Decarboxylase, EC 4.1.1.45
   cis,cis-2-amino-3-(3-oxoprop-1-enyl)but-2-enedioate + proton -> 2-aminomuconate 6-semialdehyde(1-) + Carbon dioxide  (cytosol)
   Genes: WP_001265689.1
   Rhea 16560; KEGG R04323; MetaNetX MNXR102410